One subsystem of Enterococcus_faecalis (ChildrenGutMicrobialGEMs), a genome-scale metabolic model of Enterococcus faecalis: 7 reactions.

1. ATP:D-fructose-1-phosphate 6-phosphotransferase, EC 2.7.1.56
   ATP + D-fructose-1-phosphate ⇌ ADP + D-fructose-1,6-bisphosphate  (cytosol)
   KEGG R02071

2. D-sorbitol-6-phosphate:NAD 2-oxidoreductase, EC 1.1.1.140
   NAD + Sorbitol 6-phosphate ⇌ H+ + NADH + D-fructose-6-phosphate  (cytosol)
   KEGG R05607

3. D-Fructose 1-phosphate D-glyceraldehyde-3-phosphate-lyase, EC 4.1.2.13
   D-fructose-1-phosphate ⇌ Glycerone-phosphate + D-Glyceraldehyde  (cytosol)
   KEGG R02568

4. L-Rhamnulose-1-phosphate lactaldehyde-lyase, EC 4.1.2.19
   L-Rhamnulose 1-phosphate ⇌ L-Lactaldehyde + Glycerone-phosphate  (cytosol)
   KEGG R02263

5. L-Rhamnose ketol-isomerase, EC 5.3.1.14
   L-Rhamnose ⇌ L-Rhamnulose  (cytosol)
   KEGG R02437

6. ATP:L-rhamnulose 1-phosphotransferase, EC 2.7.1.5
   ATP + L-Rhamnulose ⇌ ADP + L-Rhamnulose 1-phosphate  (cytosol)
   KEGG R03014

7. D-Mannose 6-phosphate 1,6-phosphomutase, EC 5.4.2.8
   D-mannose-6-phosphate ⇌ D-Mannose1-phosphate  (cytosol)
   KEGG R01818

Subsystem: Fructose and mannose metabolism